Pathway: Monobactam biosynthesis - Burkholderia mallei 2002734299
KEGG pathway bmab00261
Organism: Burkholderia mallei 2002734299 (Prokaryotes > Bacteria > Betaproteobacteria > Burkholderia)
Projected from a reference pathway through KEGG orthologs, so not all of it need apply to this organism.
Class: Metabolism > Biosynthesis of other secondary metabolites

Reactions
* L-4-Hydroxyphenylglycine + L-Arginine + L-Serine => Nocardicin G. 5 ATP + 3 L-4-Hydroxyphenylglycine + L-Arginine + L-Serine + H2O <=> 5 AMP + 5 Diphosphate + Nocardicin G + L-4-Hydroxyphenylglycyl-L-arginine (R10880). Catalysed by MbtH protein: BM45_3511, BM45_1712, BM45_1773.
* L-Aspartate => 4-Phospho-L-aspartate. ATP + L-Aspartate <=> ADP + 4-Phospho-L-aspartate (R00480, EC 2.7.2.4). Catalysed by aspartate kinase: BM45_1275.
* Sulfate => Adenylyl sulfate. ATP + Sulfate <=> Diphosphate + Adenylyl sulfate (R00529, EC 2.7.7.4). Catalysed by sulfate adenylyltransferase subunit 1: cysN (BM45_1081); sulfate adenylyltransferase subunit 2: cysD (BM45_1080), cysD (BM45_1300).
* Pyruvate + L-Aspartate 4-semialdehyde => (2S,4S)-4-Hydroxy-2,3,4,5-tetrahydrodipicolinate. L-Aspartate 4-semialdehyde + Pyruvate <=> (2S,4S)-4-Hydroxy-2,3,4,5-tetrahydrodipicolinate + H2O (R10147, EC 4.3.3.7). Catalysed by 4-hydroxy-tetrahydrodipicolinate synthase: BM45_2282, dapA (BM45_1255).
* (2S,4S)-4-Hydroxy-2,3,4,5-tetrahydrodipicolinate => 2,3,4,5-Tetrahydrodipicolinate. 2,3,4,5-Tetrahydrodipicolinate + NAD+ + H2O <=> (2S,4S)-4-Hydroxy-2,3,4,5-tetrahydrodipicolinate + NADH + H+ (R04198, EC 1.17.1.8). Catalysed by 4-hydroxy-tetrahydrodipicolinate reductase: dapB (BM45_2616).
* (2S,4S)-4-Hydroxy-2,3,4,5-tetrahydrodipicolinate => 2,3,4,5-Tetrahydrodipicolinate. 2,3,4,5-Tetrahydrodipicolinate + NADP+ + H2O <=> (2S,4S)-4-Hydroxy-2,3,4,5-tetrahydrodipicolinate + NADPH + H+ (R04199, EC 1.17.1.8). Catalysed by 4-hydroxy-tetrahydrodipicolinate reductase: dapB.

Other genes on the map
* asd (BM45_4077): aspartate-semialdehyde dehydrogenase [K00133; EC 1.2.1.11]
